A KEGG organism pathway
Organism: Sphingopyxis sp. EG6 (Prokaryotes > Bacteria > Alphaproteobacteria > Sphingopyxis)
The steps and any description are KEGG's general ones. This genome's genes are matched to them by orthology.
Only part of this genome's gene assignments is listed here.

## Genes
- SPYCW_0591: general secretion pathway protein C [K02452]
- SPYCW_0592: general secretion pathway protein D [K02453]
- SPYCW_0593: general secretion pathway protein E [K02454; EC 7.4.2.8]
- SPYCW_0594: general secretion pathway protein F [K02455]
- SPYCW_0595: general secretion pathway protein G [K02456]
- SPYCW_0596: general secretion pathway protein H [K02457]
- SPYCW_0597: general secretion pathway protein I [K02458]
- SPYCW_0598: general secretion pathway protein J [K02459]
- SPYCW_0599: general secretion pathway protein K [K02460]
- SPYCW_0600: general secretion pathway protein L [K02461]
- SPYCW_0601: general secretion pathway protein M [K02462]
- SPYCW_2585: preprotein translocase subunit SecA [K03070; EC 7.4.2.8]
- SPYCW_0006: preprotein translocase subunit SecB [K03071]
- SPYCW_0876: preprotein translocase subunit SecE [K03073]
- SPYCW_0928: preprotein translocase subunit SecF [K03074]
- SPYCW_1853: preprotein translocase subunit SecG [K03075]
- secY (SPYCW_3284): preprotein translocase subunit SecY [K03076]
- ffh (SPYCW_2806): signal recognition particle subunit SRP54 [K03106; EC 3.6.5.4]
- SPYCW_2810: fused signal recognition particle receptor [K03110]
- tatA (SPYCW_1883): sec-independent protein translocase protein TatA [K03116]
- SPYCW_1882: sec-independent protein translocase protein TatB [K03117]
- SPYCW_1881: sec-independent protein translocase protein TatC [K03118]
- SPYCW_0926: preprotein translocase subunit YajC [K03210]
- yidC (SPYCW_0015): YidC/Oxa1 family membrane protein insertase [K03217]
- SPYCW_0055: type I secretion outer membrane protein TolC [K12340]

The pathway described above: Bacterial secretion system - Sphingopyxis sp. EG6
KEGG pathway speg03070
Class: Environmental Information Processing > Membrane transport
